Cardiolipin Biosynthesis CL(22:6(4Z,7Z,10Z,13Z,16Z,19Z)/18:1(9Z)/16:1(9Z)/22:6(4Z,7Z,10Z,13Z,16Z,19Z)) (SMP0701360)

Organism: Rattus norvegicus
Category: Metabolite Pathway / Metabolic

Summary:
Cardiolipin (CL) is an important component of the inner mitochondrial membrane where it constitutes about 20% of the total lipid composition. It is essential for the optimal function of numerous enzymes that are involved in mitochondrial energy metabolism (Wikipedia). Cardiolipin biosynthesis occurs mainly in the mitochondria, but there also exists an alternative synthesis route for CDP-diacylglycerol that takes place in the endoplasmic reticulum. This second route may supplement this pathway. All membrane-localized enzymes are coloured dark green in the image. First, dihydroxyacetone phosphate (or glycerone phosphate) from glycolysis is used by the cytosolic enzyme glycerol-3-phosphate dehydrogenase [NAD(+)] to synthesize sn-glycerol 3-phosphate. Second, the mitochondrial outer membrane enzyme glycerol-3-phosphate acyltransferase esterifies an acyl-group to the sn-1 position of sn-glycerol 3-phosphate to form 1-acyl-sn-glycerol 3-phosphate (lysophosphatidic acid or LPA). Third, the enzyme 1-acyl-sn-glycerol-3-phosphate acyltransferase converts LPA into phosphatidic acid (PA or 1,2-diacyl-sn-glycerol 3-phosphate) by esterifying an acyl-group to the sn-2 position of the glycerol backbone. PA is then transferred to the inner mitochondrial membrane to continue cardiolipin synthesis. Fourth, magnesium-dependent phosphatidate cytidylyltransferase catalyzes the conversion of PA into CDP-diacylglycerol. Fifth, CDP-diacylglycerol--glycerol-3-phosphate 3-phosphatidyltransferase synthesizes phosphatidylglycerophosphate (PGP). Sixth, phosphatidylglycerophosphatase and protein-tyrosine phosphatase dephosphorylates PGP to form phosphatidylglycerol (PG). Last, cardiolipin synthase catalyzes the synthesis of cardiolipin by transferring a phosphatidyl group from a second CDP-diacylglycerol to PG. It requires a divalent metal cation cofactor.

References:
PMID 15057822, PMID 22673903, PMID 15489334, PMID 15632090